259063.0 (lanl/friendlyNets): Citrate cycle (TCA cycle)
Organism: Anaerocolumna jejuensis
5 reactions and 8 genes.
The model file names no subsystems; reactions are grouped by the subsystem or pathway that their identifiers have in BiGG, VMH, KEGG or MetaCyc, so a group may be only a fragment of its pathway.

1. (S)-malate hydro-lyase (fumarate-forming) (rxn00799_c0), EC 4.2.1.2
   L-Malate <=> H2O + Fumarate  (cytosol)
   Genes: SHL76814.1 or SHL76842.1

2. isocitrate hydro-lyase (cis-aconitate-forming) (rxn01388_c0), EC 4.2.1.3
   Isocitrate <=> cis-Aconitate + H2O  (cytosol)
   Genes: SHJ54146.1 or SHL35775.1

3. citrate hydro-lyase (cis-aconitate-forming) (rxn00974_c0), EC 4.2.1.3, 4.2.1.4
   Citrate <=> H2O + cis-Aconitate  (cytosol)
   Genes: SHJ54146.1 or SHL35775.1

4. acetyl-CoA:oxaloacetate C-acetyltransferase (thioester-hydrolysing) (rxn00256_c0), EC 2.3.3.1, 2.3.3.16, 2.3.3.3
   H2O + Acetyl-CoA + Oxaloacetate => CoA + H+ + Citrate  (cytosol)
   Genes: SHK22313.1 or SHJ87749.1

5. 2-oxoglutarate:ferredoxin oxidoreductase (decarboxylating) (rxn14048_c0), EC 1.2.7.3
   CoA + 2-Oxoglutarate + 2 Oxidizedferredoxin => CO2 + H+ + Succinyl-CoA + 2 Reducedferredoxin  (cytosol)
   Genes: SHJ87210.1 or SHJ87177.1 or SHJ87177.1